Ubiquinone and other terpenoid-quinone biosynthesis in Lacticaseibacillus rhamnosus
Subsystem of Lactobacillus rhamnosus strain ASCC 1521 (Tjmoutinho/Lactobacillus), a genome-scale metabolic model of Lacticaseibacillus rhamnosus. It holds 7 reactions and 6 genes.
The model file names no subsystems; reactions are grouped by the subsystem or pathway that their identifiers have in BiGG, VMH, KEGG or MetaCyc, so a group may be only a fragment of its pathway.

1. L-Tyrosine:2-oxoglutarate aminotransferase, EC 2.6.1.1, 2.6.1.5, 2.6.1.57
   2-Oxoglutarate + L-Tyrosine <-> L-Glutamate + p-hydroxyphenylpyruvate  (cytosol)
   Genes: (47715_._211_._peg_._1286 or 47715_._211_._peg_._2746) or (47715_._211_._peg_._2067 or 47715_._211_._peg_._2596) or (47715_._211_._peg_._1226 or 47715_._211_._peg_._1238)

2. S-adenosyl-L-methionine:3-(all-trans-octaprenyl)benzene-1,2-diol 2-O-methyltransferase, EC 2.1.1.222
   S-Adenosyl-L-methionine + 2-Octaprenyl-6-hydroxyphenol -> S-Adenosyl-homocysteine + H+ + 2-Octaprenyl-6-methoxyphenol  (cytosol)

3. rxn03397_c, EC 2.1.1.201
   S-Adenosyl-L-methionine + 2-Octaprenyl-6-methoxy-1,4-benzoquinone -> S-Adenosyl-homocysteine + H+ + 2-Octaprenyl-3-methyl-6-methoxy-1,4-benzoquinone  (cytosol)

4. 2-Octaprenyl-3-methyl-6-methoxy-1,4-benzoquinone ,NADPH2:oxygen oxidoreductase, EC 1.14.13.-
   NADPH + O2 + H+ + 2-Octaprenyl-3-methyl-6-methoxy-1,4-benzoquinone -> H2O + NADP + 2-Octaprenyl-3-methyl-5-hydroxy-6-methoxy-1,4-benzoquinone  (cytosol)

5. 3-demethylubiquinone-9 3-o-methyltransferase, EC 2.1.1.64
   S-Adenosyl-L-methionine + 2-Octaprenyl-3-methyl-5-hydroxy-6-methoxy-1,4-benzoquinone -> S-Adenosyl-homocysteine + H+ + Ubiquinone-8  (cytosol)

6. all-trans-octaprenyl-diphosphate:4-hydroxybenzoate 3-octaprenyltransferase, EC 2.5.1.-, 2.5.1.39
   4-Hydroxybenzoate + Farnesylfarnesylgeraniol -> PPi + H+ + 3-Octaprenyl-4-hydroxybenzoate  (cytosol)

7. 3-octaprenyl-4-hydroxybenzoate carboxy-lyase, EC 4.1.1.-
   H+ + 3-Octaprenyl-4-hydroxybenzoate -> CO2 + 2-Octaprenylphenol  (cytosol)

Genes: 47715_._211_._peg_._1286, 47715_._211_._peg_._2746, 47715_._211_._peg_._2067, 47715_._211_._peg_._2596, 47715_._211_._peg_._1226, 47715_._211_._peg_._1238